Carbohydrate metabolism in Komagataella pastoris
Subsystem of Pichia pastoris genome-scale metabolic model (pkocabas80/iPichia2), a genome-scale metabolic model of Komagataella pastoris. It holds 9 reactions and 12 genes.

- H2O + Glycogen => d-glucose in the vacuole. glucan 1,4-alpha-glucosidase, vacuole, encoded by PAS_chr4_0579.
- H2O + trehalose => 2 d-glucose in the extracellular space. alpha,alpha-trehalase, extracellular (EC 3.2.1.28), encoded by PAS_chr4_0342.
- udp-glucose => h+ + UDP + 1,3-beta-d-glucan in the cytosol. 1,3-beta-glucan synthase (EC 2.4.1.34), encoded by PAS_chr1-3_0225 and PAS_chr2-1_0661 and PAS_chr2-1_0263.
- udp-glucose => h+ + UDP + Glycogen in the cytosol. glycogen synthase (UDPGlc) (EC 2.4.1.11), encoded by PAS_chr4_0847 or PAS_chr3_0781.
- H2O + Glycogen => d-glucose in the cytosol. glucan 1,4-alpha-glucosidase (EC 3.2.1.33), encoded by PAS_chr4_0579.
- phosphate + Glycogen => alpha-d-glucose 1-phosphate in the cytosol. glycogen phosphorylase (EC 2.4.1.1), encoded by PAS_chr2-1_0173.
- udp-glucose + alpha-d-glucose 6-phosphate => h+ + UDP + alpha,alpha'-trehalose 6-phosphate in the cytosol. alpha,alpha-trehalose-phosphate synthase (UDP-forming) (EC 2.4.1.15), encoded by PAS_c131_0017 and PAS_chr1-3_0054 and PAS_chr2-1_0739.
- H2O + alpha,alpha'-trehalose 6-phosphate => phosphate + trehalose in the cytosol. trehalose-phosphatase (EC 3.1.3.12), encoded by PAS_c131_0017 and PAS_chr1-3_0054 and PAS_chr2-1_0739.
- H2O + trehalose => 2 d-glucose in the cytosol. alpha,alpha-trehalase (EC 3.2.1.28), encoded by PAS_chr4_0816.